# Phosphatidylcholine biosynthesis PC(14:0/22:1(11Z)) (PW002953)

Organism: Saccharomyces cerevisiae S288C
Source: YMDB

## Reactions of these enzymes among the pathway's metabolites
1. PE(14:0/22:1(11Z)) + S-Adenosylmethionine => PE-NMe(14:0/22:1(11Z)) + Hydrogen Ion + S-Adenosylhomocysteine; enzyme: Phosphatidylethanolamine N-methyltransferase (PEM1)
2. PE-NMe(14:0/22:1(11Z)) + S-Adenosylmethionine => PE-NMe2(14:0/22:1(11Z)) + S-Adenosylhomocysteine + Hydrogen Ion; enzyme: Methylene-fatty-acyl-phospholipid synthase (OPI3)
3. PE-NMe2(14:0/22:1(11Z)) + S-Adenosylmethionine => S-Adenosylhomocysteine + Hydrogen Ion + PC(14:0/22:1(11Z)); enzyme: Methylene-fatty-acyl-phospholipid synthase (OPI3)
4. PE-NMe(14:0/22:1(11Z)) + S-Adenosyl-L-methionine => PE-NMe2(14:0/22:1(11Z)) + S-Adenosylhomocysteine + hydron; enzyme: Methylene-fatty-acyl-phospholipid synthase (OPI3)

## Proteins
Phosphatidylethanolamine N-methyltransferase (PEM1, YGR157W, P05374); Methylene-fatty-acyl-phospholipid synthase (OPI3, YJR073C, P05375)

## Metabolites
S-Adenosylhomocysteine; S-Adenosylmethionine; S-Adenosyl-L-methionine; hydron; PA(16:0/16:1(9Z)); PC(14:0/22:1(11Z)); PE-NMe2(14:0/22:1(11Z)); PE-NMe(14:0/22:1(11Z)); PE(14:0/22:1(11Z))